AGORA2 Enterococcus faecalis B1874: genome-scale metabolic model of Enterococcus faecalis B1874 (version 2.01)
AGORA2 reconstructs the metabolism of human-associated microbes: drafts from KBase/ModelSEED refined with the DEMETER pipeline (Heinken et al. 2023, PMID 36658342).

The model has 1233 reactions, 1065 metabolites and 787 genes. Metabolites by compartment: cytosol 900, extracellular space 165.

Subsystems (reactions, genes):
- Exchange/demand reaction: 180, 126
- Transport, extracellular: 174, 182
- Glycerophospholipid metabolism: 155, 21
- Fatty acid synthesis: 109, 6
- Nucleotide interconversion: 71, 37
- Cell wall biosynthesis: 64, 29
- Glycolysis/gluconeogenesis: 30, 36
- Ubiquinone and other terpenoid-quinone biosynthesis: 24, 11
- Folate metabolism: 22, 17
- Pyrimidine synthesis: 22, 15
- Pentose phosphate pathway: 20, 16
- Peptide metabolism: 18, 2
- Pyruvate metabolism: 17, 23
- Pyrimidine catabolism: 16, 12
- Valine, leucine, and isoleucine metabolism: 14, 7
- Arginine and proline metabolism: 14, 18
- Purine catabolism: 12, 12
- Aminosugar metabolism: 12, 16
- Terpenoid backbone biosynthesis: 12, 6
- Vitamin B12 metabolism: 11, 1
- CoA synthesis: 11, 12
- Purine synthesis: 11, 12
- Methionine and cysteine metabolism: 11, 16
- Reactions with no subsystem: 11, 10
- Phenylalanine metabolism: 11, 14
- Fructose and mannose metabolism: 11, 9
- NAD metabolism: 11, 9
- Glycine, serine, alanine, and threonine metabolism: 10, 8
- Starch and sucrose metabolism: 10, 12
- Thiamine metabolism: 9, 10
- Galactose metabolism: 8, 13
- Lysine metabolism: 7, 6
- Pentose and glucuronate interconversions: 7, 9
- Heme synthesis: 7, 2
- Alanine and aspartate metabolism: 6, 7
- Glutamate metabolism: 6, 6
- Drug metabolism: 6, 7
- Vitamin B2 metabolism: 6, 7
- Tyrosine metabolism: 5, 6
- Squalene and cholesterol synthesis: 5, 5
- Propanoate metabolism: 4, 4
- Nucleotide salvage pathway: 4, 4
- Glutathione metabolism: 4, 4
- Citric acid cycle: 4, 6
- Cholesterol metabolism: 4, 5
- Urea cycle: 4, 1
- Fatty acid oxidation: 3, 5
- Butanoate metabolism: 3, 2
- Plant polysaccharide degradation: 3, 0
- Inositol phosphate metabolism: 3, 1
- Glyoxylate and dicarboxylate metabolism: 3, 2
- ROS detoxification: 3, 3
- Benzoate degradation: 2, 2
- Vitamin B6 metabolism: 2, 1
- Nucleotide sugar metabolism: 2, 3
- tRNA Charging: 2, 1
- Selenoamino acid metabolism: 2, 2
- Unassigned: 2, 5
- Aminobenzoate degradation: 1, 1
- Ascorbate and aldarate metabolism: 1, 1
- Beta-alanine metabolism: 1, 1
- Biotin metabolism: 1, 3
- Heparan sulfate degradation: 1, 3
- Tetrahydrobiopterin metabolism: 1, 1
- Miscellaneous: 1, 0
- Biosynthesis of siderophore group nonribosomal peptides: 1, 1
- Oxidative phosphorylation: 1, 1
- Lipoate metabolism: 1, 2
- Lipopolysaccharide biosynthesis: 1, 1
- Others: 1, 1
- Sulfur metabolism: 1, 2